Inorganic Ion Transport and Metabolism in Streptococcus gordonii str Challis substr CH1
Subsystem of EMBL GEMs Streptococcus gordonii str Challis substr CH1, a genome-scale metabolic model of Streptococcus gordonii str Challis substr CH1. It holds 18 reactions and 7 genes.
The model file names no subsystems; reactions are grouped by the subsystem or pathway that their identifiers have in BiGG, VMH, KEGG or MetaCyc, so a group may be only a fragment of its pathway.

1. Calcium (Ca+2) transport out via proton antiport (periplasm)
   Calcium [cytosol] + H+ [periplasm] -> H+ [cytosol] + Calcium [periplasm]

2. Chloride transport out via proton antiport (2:1) (periplasm)
   H+ [cytosol] + 2 Chloride [periplasm] -> 2 Chloride [cytosol] + H+ [periplasm]
   Genes: WP_012000570.1 or WP_041789699.1

3. Fe-enterobactin transport via ABC system (periplasm), EC 3.6.3.34
   ATP [cytosol] + H2O [cytosol] + Fe-enterobactin [periplasm] -> ADP [cytosol] + Fe-enterobactin [cytosol] + H+ [cytosol] + Phosphate [cytosol]

4. Fe-enterobactin reduction (Fe(III)-unloading)
   FADH2 + 2 Fe-enterobactin -> 2 Enterochelin + FAD + 2 Fe2+ + 2 H+  (cytosol)

5. Iron (Fe+2) transport out via proton antiport (periplasm)
   Fe2+ [cytosol] + H+ [periplasm] -> H+ [cytosol] + Fe2+ [periplasm]

6. Iron (II) transport via ABC system (periplasm)
   ATP [cytosol] + H2O [cytosol] + Fe2+ [periplasm] -> ADP [cytosol] + Fe2+ [cytosol] + H+ [cytosol] + Phosphate [cytosol]
   Genes: WP_080512843.1

7. Enterochelin transport (secretion periplasm)
   Enterochelin [periplasm] + H+ [periplasm] -> H+ [cytosol] + Enterochelin [extracellular space]

8. Magnesium (Mg+2) transport in/out via proton antiport (periplasm)
   2 H+ [cytosol] + Magnesium [periplasm] <-> Magnesium [cytosol] + 2 H+ [periplasm]

9. Magnesium (Mg+2) ABC transporter (ubtake, periplasm), EC 3.6.3.2
   ATP [cytosol] + H2O [cytosol] + Magnesium [periplasm] -> ADP [cytosol] + H+ [cytosol] + Magnesium [cytosol] + Phosphate [cytosol]
   Genes: WP_012130681.1 or WP_012130692.1

10. Sodium proton antiporter (H:NA is 1.5) (periplasm)
   2 Sodium [cytosol] + 3 H+ [periplasm] -> 3 H+ [cytosol] + 2 Sodium [periplasm]

11. Ammonia reversible transport (periplasm)
   Ammonium [periplasm] <-> Ammonium [cytosol]
   Genes: none (spontaneous)

12. Phosphate reversible transport via symport (periplasm)
   H+ [periplasm] + Phosphate [periplasm] <-> H+ [cytosol] + Phosphate [cytosol]

13. Copper (Cu+2) ABC transporter (periplasm), EC 3.6.3.4
   ATP [cytosol] + Cu2+ [cytosol] + H2O [cytosol] -> ADP [cytosol] + H+ [cytosol] + Phosphate [cytosol] + Cu2+ [periplasm]
   Genes: WP_011999821.1

14. Copper transport in via permease (no H+)
   Cu2+ [periplasm] -> Cu2+ [cytosol]

15. Potassium transport in via proton symport (periplasm)
   H+ [periplasm] + Potassium [periplasm] -> H+ [cytosol] + Potassium [cytosol]
   Genes: WP_041789767.1

16. Potassium transport out via proton antiport (periplasm)
   Potassium [cytosol] + H+ [periplasm] -> H+ [cytosol] + Potassium [periplasm]

17. Nickle (Ni+2) transport out via proton antiport (periplasm)
   Nickel [cytosol] + H+ [periplasm] -> H+ [cytosol] + Nickel [periplasm]

18. Nickel transport via ABC system (uptake, periplasm), EC 3.6.3.24
   ATP [cytosol] + H2O [cytosol] + Nickel [periplasm] -> ADP [cytosol] + H+ [cytosol] + Nickel [cytosol] + Phosphate [cytosol]
   Genes: WP_012130692.1